Pathway: Fatty acid degradation - Burkholderia mallei 6
KEGG pathway bmae00071
Organism: Burkholderia mallei 6 (Prokaryotes > Bacteria > Betaproteobacteria > Burkholderia)
The steps and any description are KEGG's general ones. This genome's genes are matched to them by orthology.
Class: Metabolism > Lipid metabolism

[beta-Oxidation (module M00087, complete in this genome)]
(1) Palmitoyl-CoA => trans-Hexadec-2-enoyl-CoA. Palmitoyl-CoA + FAD <=> trans-Hexadec-2-enoyl-CoA + FADH2 (R01279, EC 1.3.8.7, 1.3.8.8). Catalysed by acyl-CoA dehydrogenase: DM78_2351, DM78_3004, DM78_4676, DM78_513; long-chain-acyl-CoA dehydrogenase: DM78_12.
(2) trans-Hexadec-2-enoyl-CoA <=> (S)-3-Hydroxyhexadecanoyl-CoA. (S)-3-Hydroxyhexadecanoyl-CoA <=> trans-Hexadec-2-enoyl-CoA + H2O (R04738, EC 4.2.1.17). Catalysed by enoyl-CoA hydratase: DM78_3601; 3-hydroxyacyl-CoA dehydrogenase / enoyl-CoA hydratase / 3-hydroxybutyryl-CoA epimerase: DM78_14.
(3) (S)-3-Hydroxyhexadecanoyl-CoA <=> 3-Oxopalmitoyl-CoA. (S)-3-Hydroxyhexadecanoyl-CoA + NAD+ <=> 3-Oxopalmitoyl-CoA + NADH + H+ (R04737, EC 1.1.1.35). Catalysed by 3-hydroxyacyl-CoA dehydrogenase / enoyl-CoA hydratase / 3-hydroxybutyryl-CoA epimerase: DM78_14; 3-hydroxyacyl-CoA dehydrogenase: DM78_1763, DM78_2975, DM78_392.
(4) 3-Oxopalmitoyl-CoA <=> Tetradecanoyl-CoA + Acetyl-CoA. Tetradecanoyl-CoA + Acetyl-CoA <=> CoA + 3-Oxopalmitoyl-CoA (R03991, EC 2.3.1.16). Catalysed by acetyl-CoA acyltransferase: DM78_1761, DM78_391.
(5) Tetradecanoyl-CoA => trans-Tetradec-2-enoyl-CoA. Tetradecanoyl-CoA + FAD <=> trans-Tetradec-2-enoyl-CoA + FADH2 (R03990, EC 1.3.8.7, 1.3.8.8). Catalysed by acyl-CoA dehydrogenase: DM78_2351, DM78_3004, DM78_4676, DM78_513; long-chain-acyl-CoA dehydrogenase: DM78_12.
(6) trans-Tetradec-2-enoyl-CoA <=> (S)-3-Hydroxytetradecanoyl-CoA. (S)-3-Hydroxytetradecanoyl-CoA <=> trans-Tetradec-2-enoyl-CoA + H2O (R04740, EC 4.2.1.17). Catalysed by enoyl-CoA hydratase: DM78_3601; 3-hydroxyacyl-CoA dehydrogenase / enoyl-CoA hydratase / 3-hydroxybutyryl-CoA epimerase: DM78_14.
(7) (S)-3-Hydroxytetradecanoyl-CoA <=> 3-Oxotetradecanoyl-CoA. (S)-3-Hydroxytetradecanoyl-CoA + NAD+ <=> 3-Oxotetradecanoyl-CoA + NADH (R04739, EC 1.1.1.35). Catalysed by 3-hydroxyacyl-CoA dehydrogenase / enoyl-CoA hydratase / 3-hydroxybutyryl-CoA epimerase: DM78_14; 3-hydroxyacyl-CoA dehydrogenase: DM78_1763, DM78_2975, DM78_392.
(8) 3-Oxotetradecanoyl-CoA <=> Lauroyl-CoA + Acetyl-CoA. Lauroyl-CoA + Acetyl-CoA <=> CoA + 3-Oxotetradecanoyl-CoA (R03858, EC 2.3.1.16). Catalysed by acetyl-CoA acyltransferase: DM78_1761, DM78_391.
(9) Lauroyl-CoA => 2-trans-Dodecenoyl-CoA. Lauroyl-CoA + FAD <=> 2-trans-Dodecenoyl-CoA + FADH2 (R03857, EC 1.3.8.7, 1.3.8.8). Catalysed by acyl-CoA dehydrogenase: DM78_2351, DM78_3004, DM78_4676, DM78_513; long-chain-acyl-CoA dehydrogenase: DM78_12.
(10) 2-trans-Dodecenoyl-CoA <=> (S)-3-Hydroxydodecanoyl-CoA. (S)-3-Hydroxydodecanoyl-CoA <=> 2-trans-Dodecenoyl-CoA + H2O (R04170, EC 4.2.1.17). Catalysed by enoyl-CoA hydratase: DM78_3601; 3-hydroxyacyl-CoA dehydrogenase / enoyl-CoA hydratase / 3-hydroxybutyryl-CoA epimerase: DM78_14.
(11) (S)-3-Hydroxydodecanoyl-CoA <=> 3-Oxododecanoyl-CoA. (S)-3-Hydroxydodecanoyl-CoA + NAD+ <=> 3-Oxododecanoyl-CoA + NADH + H+ (R04741, EC 1.1.1.35). Catalysed by 3-hydroxyacyl-CoA dehydrogenase / enoyl-CoA hydratase / 3-hydroxybutyryl-CoA epimerase: DM78_14; 3-hydroxyacyl-CoA dehydrogenase: DM78_1763, DM78_2975, DM78_392.
(12) 3-Oxododecanoyl-CoA <=> Decanoyl-CoA + Acetyl-CoA. Decanoyl-CoA + Acetyl-CoA <=> CoA + 3-Oxododecanoyl-CoA (R04742, EC 2.3.1.16). Catalysed by acetyl-CoA acyltransferase: DM78_1761, DM78_391.
(13) Decanoyl-CoA => trans-Dec-2-enoyl-CoA. Decanoyl-CoA + FAD <=> trans-Dec-2-enoyl-CoA + FADH2 (R04754, EC 1.3.8.7, 1.3.8.8). Catalysed by acyl-CoA dehydrogenase: DM78_2351, DM78_3004, DM78_4676, DM78_513; long-chain-acyl-CoA dehydrogenase: DM78_12.
(14) trans-Dec-2-enoyl-CoA <=> (S)-Hydroxydecanoyl-CoA. (S)-Hydroxydecanoyl-CoA <=> trans-Dec-2-enoyl-CoA + H2O (R04744, EC 4.2.1.17). Catalysed by enoyl-CoA hydratase: DM78_3601; 3-hydroxyacyl-CoA dehydrogenase / enoyl-CoA hydratase / 3-hydroxybutyryl-CoA epimerase: DM78_14.
(15) (S)-Hydroxydecanoyl-CoA <=> 3-Oxodecanoyl-CoA. (S)-Hydroxydecanoyl-CoA + NAD+ <=> 3-Oxodecanoyl-CoA + NADH + H+ (R04743, EC 1.1.1.35). Catalysed by 3-hydroxyacyl-CoA dehydrogenase: DM78_1763, DM78_2975, DM78_392.
(16) 3-Oxodecanoyl-CoA <=> Octanoyl-CoA + Acetyl-CoA. Octanoyl-CoA + Acetyl-CoA <=> CoA + 3-Oxodecanoyl-CoA (R03778, EC 2.3.1.16). Catalysed by acetyl-CoA acyltransferase: DM78_1761, DM78_391.
(17) Octanoyl-CoA => trans-Oct-2-enoyl-CoA. Octanoyl-CoA + FAD <=> trans-Oct-2-enoyl-CoA + FADH2 (R03777, EC 1.3.8.7, 1.3.8.8). Catalysed by acyl-CoA dehydrogenase: DM78_2351, DM78_3004, DM78_4676, DM78_513; long-chain-acyl-CoA dehydrogenase: DM78_12.
(18) trans-Oct-2-enoyl-CoA <=> (S)-3-Hydroxyoctanoyl-CoA. (S)-3-Hydroxyoctanoyl-CoA <=> trans-Oct-2-enoyl-CoA + H2O (R04746, EC 4.2.1.17). Catalysed by enoyl-CoA hydratase: DM78_3601; 3-hydroxyacyl-CoA dehydrogenase / enoyl-CoA hydratase / 3-hydroxybutyryl-CoA epimerase: DM78_14.
(19) (S)-3-Hydroxyoctanoyl-CoA <=> 3-Oxooctanoyl-CoA. (S)-3-Hydroxyoctanoyl-CoA + NAD+ <=> 3-Oxooctanoyl-CoA + NADH + H+ (R04745, EC 1.1.1.35). Catalysed by 3-hydroxyacyl-CoA dehydrogenase / enoyl-CoA hydratase / 3-hydroxybutyryl-CoA epimerase: DM78_14; 3-hydroxyacyl-CoA dehydrogenase: DM78_1763, DM78_2975, DM78_392.
(20) 3-Oxooctanoyl-CoA <=> Hexanoyl-CoA + Acetyl-CoA. Hexanoyl-CoA + Acetyl-CoA <=> CoA + 3-Oxooctanoyl-CoA (R04747, EC 2.3.1.16). Catalysed by acetyl-CoA acyltransferase: DM78_1761, DM78_391.
(21) Hexanoyl-CoA => trans-Hex-2-enoyl-CoA. Hexanoyl-CoA + FAD <=> trans-Hex-2-enoyl-CoA + FADH2 (R04751, EC 1.3.8.7, 1.3.8.8). Catalysed by acyl-CoA dehydrogenase: DM78_2351, DM78_3004, DM78_4676, DM78_513; long-chain-acyl-CoA dehydrogenase: DM78_12.
(22) trans-Hex-2-enoyl-CoA <=> (S)-Hydroxyhexanoyl-CoA. (S)-Hydroxyhexanoyl-CoA <=> trans-Hex-2-enoyl-CoA + H2O (R04749, EC 4.2.1.17). Catalysed by enoyl-CoA hydratase: DM78_3601; 3-hydroxyacyl-CoA dehydrogenase / enoyl-CoA hydratase / 3-hydroxybutyryl-CoA epimerase: DM78_14.
(23) (S)-Hydroxyhexanoyl-CoA <=> 3-Oxohexanoyl-CoA. (S)-Hydroxyhexanoyl-CoA + NAD+ <=> 3-Oxohexanoyl-CoA + NADH + H+ (R04748, EC 1.1.1.35). Catalysed by 3-hydroxyacyl-CoA dehydrogenase / enoyl-CoA hydratase / 3-hydroxybutyryl-CoA epimerase: DM78_14; 3-hydroxyacyl-CoA dehydrogenase: DM78_1763, DM78_2975, DM78_392.
(24) 3-Oxohexanoyl-CoA <=> Butanoyl-CoA + Acetyl-CoA. Acetyl-CoA + Butanoyl-CoA <=> CoA + 3-Oxohexanoyl-CoA (R01177, EC 2.3.1.16, 2.3.1.9). Catalysed by acetyl-CoA C-acetyltransferase: DM78_13, DM78_1648, DM78_1653, DM78_2845, DM78_1761; acetyl-CoA acyltransferase: DM78_1761, DM78_391.
(25) Butanoyl-CoA => Crotonoyl-CoA. Butanoyl-CoA + FAD <=> FADH2 + Crotonoyl-CoA (R01175, EC 1.3.8.7). Catalysed by acyl-CoA dehydrogenase: DM78_2351, DM78_3004, DM78_4676, DM78_513.
(26) Crotonoyl-CoA <=> (S)-3-Hydroxybutanoyl-CoA. (S)-3-Hydroxybutanoyl-CoA <=> Crotonoyl-CoA + H2O (R03026, EC 4.2.1.17). Catalysed by enoyl-CoA hydratase: DM78_3601; 3-hydroxyacyl-CoA dehydrogenase / enoyl-CoA hydratase / 3-hydroxybutyryl-CoA epimerase: DM78_14.
(27) (S)-3-Hydroxybutanoyl-CoA <=> Acetoacetyl-CoA. (S)-3-Hydroxybutanoyl-CoA + NAD+ <=> Acetoacetyl-CoA + NADH + H+ (R01975, EC 1.1.1.35). Catalysed by 3-hydroxyacyl-CoA dehydrogenase / enoyl-CoA hydratase / 3-hydroxybutyryl-CoA epimerase: DM78_14; 3-hydroxyacyl-CoA dehydrogenase: DM78_1763, DM78_2975, DM78_392.
(28) Acetoacetyl-CoA <=> Acetyl-CoA. 2 Acetyl-CoA <=> CoA + Acetoacetyl-CoA (R00238, EC 2.3.1.16, 2.3.1.9). Catalysed by acetyl-CoA C-acetyltransferase: DM78_13, DM78_1648, DM78_1653, DM78_2845, DM78_1761; acetyl-CoA acyltransferase: DM78_1761, DM78_391.

[Further reactions]
  Hexadecanoic acid <=> Palmitoyl-CoA. ATP + Hexadecanoic acid + CoA <=> AMP + Palmitoyl-CoA + Diphosphate (R01280, EC 6.2.1.3). Catalysed by long-chain-fatty-acid---CoA ligase: DM78_1323, DM78_230, DM78_3194.
  (S)-3-Hydroxybutanoyl-CoA <=> (R)-3-Hydroxybutanoyl-CoA (R03276, EC 5.1.2.3). Catalysed by 3-hydroxyacyl-CoA dehydrogenase / enoyl-CoA hydratase / 3-hydroxybutyryl-CoA epimerase: DM78_14.
  Glutaryl-CoA => Crotonoyl-CoA. Glutaryl-CoA + FAD <=> FADH2 + Crotonoyl-CoA + CO2 (R02487, EC 1.3.8.6). Catalysed by glutaryl-CoA dehydrogenase: DM78_2632.
  Primary alcohol <=> Aldehyde. Primary alcohol + NAD+ <=> Aldehyde + NADH + H+ (R00623, EC 1.1.1.1). Catalysed by S-(hydroxymethyl)glutathione dehydrogenase / alcohol dehydrogenase: DM78_275; alcohol dehydrogenase, propanol-preferring: DM78_4445, DM78_4472.
  Aldehyde <=> Fatty acid. Aldehyde + NAD+ + H2O <=> Fatty acid + NADH + H+ (R00631, EC 1.2.1.3). Catalysed by aldehyde dehydrogenase (NAD+): DM78_1638, DM78_2077.
  Fatty acid => omega-Hydroxy fatty acid. Fatty acid + Oxygen + 2 Reduced rubredoxin + 2 H+ <=> omega-Hydroxy fatty acid + 2 Oxidized rubredoxin + H2O (R01347, EC 1.14.15.3). Catalysed by alkane 1-monooxygenase: DM78_1223.
  Oxidized rubredoxin => Reduced rubredoxin. 2 Reduced rubredoxin + NAD+ + H+ <=> 2 Oxidized rubredoxin + NADH (R02000, EC 1.18.1.3). Catalysed by 3-phenylpropionate/trans-cinnamate dioxygenase ferredoxin reductase component: DM78_3327.
  Reduced rubredoxin + Alkane => Primary alcohol + Oxidized rubredoxin. Alkane + 2 Reduced rubredoxin + Oxygen + 2 H+ <=> 2 Oxidized rubredoxin + Primary alcohol + H2O (R02281, EC 1.14.15.3). Catalysed by alkane 1-monooxygenase: DM78_1223.

[Modules complete in this genome]
  beta-Oxidation, acyl-CoA synthesis (M00086)
  beta-Oxidation (M00087)
